# Novobiocin biosynthesis - Clostridium pasteurianum BC1
KEGG pathway cpas00401
Organism: Clostridium pasteurianum BC1 (Prokaryotes > Bacteria > Clostridia > Clostridium)
The steps and any description are KEGG's general ones. This genome's genes are matched to them by orthology.
Class: Metabolism > Biosynthesis of other secondary metabolites

Reactions:
- L-Tyrosine <=> 3-(4-Hydroxyphenyl)pyruvate. L-Tyrosine + 2-Oxoglutarate <=> 3-(4-Hydroxyphenyl)pyruvate + L-Glutamate (R00734, EC 2.6.1.1, 2.6.1.9). Catalysed by aspartate aminotransferase: Clopa_2608; histidinol-phosphate aminotransferase: Clopa_4050, Clopa_4187; aspartate aminotransferase: Clopa_3657.
- Prephenate => 3-(4-Hydroxyphenyl)pyruvate. Prephenate + NAD+ <=> 3-(4-Hydroxyphenyl)pyruvate + CO2 + NADH + H+ (R01728, EC 1.3.1.12). Catalysed by prephenate dehydrogenase: Clopa_4664.
